Reactions with no subsystem in an organism or community that the file does not name (part 2 of 2)
Subsystem of Model Exported from COBRA Toolbox (emilpaulitz/PCM), a genome-scale metabolic model of an organism or community that the file does not name. It holds 238 reactions and 406 genes.

128. ATP:deoxyuridine 5'-phosphotransferase, EC 2.7.1.145, 2.7.1.21
   Adenosine 5-triphosphate + H+, proton + Deoxyuridine -> Adenosine 5-diphosphate + dUMP  (chloroplast)
   Note: Imported from aragem model, gpr from Uniprot

129. 5,10-methylenetetrahydrofolate,NADPH:dUMP C-methyltransferase, EC 2.1.1.148
   Nicotinamide adenine dinucleotide phosphate - reduced + H+, proton + 5,10-Methylenetetrahydrofolate + dUMP -> Nicotinamide adenine dinucleotide phosphate + 5,6,7,8-Tetrahydrofolate + dTMP  (chloroplast)
   Genes: GRMZM2G003109_T01.CDS or GRMZM2G161337_T02.CDS or GRMZM2G161337_T01.CDS or GRMZM2G161337_T03.CDS or AC206201.3_FGT004.CDS
   Note: Evidence and GPR from Uniprot or BRENDA

130. acetaldehyde:NAD+ oxidoreductase (CoA-acetylating), EC 1.2.1.10
   Nicotinamide adenine dinucleotide + Coenzyme A + Acetaldehyde <-> Nicotinamide adenine dinucleotide - reduced + [FA0705] CoA 2:0 [Acetyl coenzyme A] + H+, proton  (chloroplast)
   Note: Imported from aragem model, gpr from Uniprot

131. NADPH:oxidized-thioredoxin oxidoreductase, EC 1.8.1.9
   Nicotinamide adenine dinucleotide phosphate - reduced + H+, proton + Thioredoxin disulfide -> Nicotinamide adenine dinucleotide phosphate + Thioredoxin  (chloroplast)
   Genes: At2g41680

132. O3-acetyl-L-serine:thiosulfate 2-amino-2-carboxyethyltransferase (reducing, L-cysteine-forming);, EC 2.5.1.47
   O-Acetyl-L-serine + Thiosulfate + Thioredoxin <-> Acetate + 2 H+, proton + Sulfite + Cysteine + Thioredoxin disulfide  (chloroplast)
   Genes: At2g43750

133. R11227, EC 1.14.15.17
   O2, oxygen + 2 H+, proton + 2 Reduced ferredoxin + Pheophorbide a -> H2O, water + 2 Oxidized ferredoxin + Epoxypheophorbide a  (chloroplast)
   Genes: At3g44880
   Note: Imported from aragem model, gpr from Uniprot

134. 1D-myo-inositol 3-phosphate phosphohydrolase, EC 3.1.3.25
   H2O, water + 1D-myo-Inositol 3-phosphate -> Orthophosphate + 2 H+, proton + myo-Inositol  (chloroplast)
   Genes: At1g31190 or At4g39120
   Note: Imported from aragem model, gpr from Uniprot

135. ferredoxin:thioredoxin disulfide oxidoreductase, EC 1.8.7.2
   2 H+, proton + 2 Reduced ferredoxin + Thioredoxin disulfide -> 2 Oxidized ferredoxin + Thioredoxin  (chloroplast)
   Genes: At2g04700

136. 2'-deoxyuridine 5'-diphosphate:oxidized-thioredoxin 2'-oxidoreductase, EC 1.17.4.1
   Uridine diphosphate + Thioredoxin -> H2O, water + dUDP + Thioredoxin disulfide  (chloroplast)
   Note: Evidence and GPR from Uniprot or BRENDA

137. rxn03005, EC 2.1.2.2
   H2O, water + 5,10-Methenyltetrahydrofolate + 5-phosphoribosylglycineamide -> 2 H+, proton + 5,6,7,8-Tetrahydrofolate + 5-phosphoribosyl-formylglycinamide  (chloroplast)
   Genes: At1g31220
   Note: Imported from aragem model, gpr from Uniprot

138. magnesium-protoporphyrin-IX 13-monomethyl ester,NADPH:oxygen oxidoreductase (hydroxylating), EC 1.14.13.81
   3 Nicotinamide adenine dinucleotide phosphate - reduced + 3 O2, oxygen + 2 H+, proton + Magnesium protoporphyrin monomethyl ester -> 5 H2O, water + 3 Nicotinamide adenine dinucleotide phosphate + Divinylprotochlorophyllide  (chloroplast)
   Genes: At3g56940
   Note: Imported from aragem model, gpr from Uniprot

139. sucrose alpha-glucohydrolase, EC 3.2.1.20, 3.2.1.26, 3.2.1.48
   H2O, water + Sucrose -> alpha-D-Glucose + D-Fructose  (chloroplast)
   Genes: At5g22510
   Note: Imported from aragem model, gpr from Uniprot

140. (S)-malate hydro-lyase (fumarate-forming), EC 4.2.1.2
   Malate <-> H2O, water + Fumarate  (chloroplast)
   Genes: A0A178U603
   Note: Imported from aragem model, gpr from Uniprot

141. sulfite:oxygen oxidoreductase, EC 1.8.3.1
   H2O, water + O2, oxygen + Sulfite -> Hydrogen peroxide + Sulfate  (chloroplast)
   Note: Imported from aragem model, gpr from Uniprot

142. rxn01375, EC 3.6.1.21
   H2O, water + ADP-ribose -> Adenosine 5-monophosphate + 2 H+, proton + alpha-D-Ribose 1-phosphate  (chloroplast)
   Genes: At4g11980
   Note: Imported from aragem model, gpr from Uniprot

143. 9alpha-copalyl-diphosphate lyase (decyclizing), EC 5.5.1.14
   3 H+, proton + Geranylgeranyl_diphosphate -> 9alpha-Copalyl diphosphate  (chloroplast)
   Genes: Os04g0178300
   Note: Imported from aragem model, gpr from Uniprot

144. 9alpha-copalyl-diphosphate diphosphate-lyase (9beta-pimara-7,15-diene-forming), EC 4.2.3.35
   9alpha-Copalyl diphosphate -> Diphosphate, Pyrophosphate + 3 H+, proton + 9beta-Pimara-7,15-diene  (chloroplast)
   Genes: Os04g0179700
   Note: Imported from aragem model, gpr from Uniprot

145. ent-copalyl-diphosphate lyase, EC 5.5.1.13
   3 H+, proton + Geranylgeranyl_diphosphate -> ent-Copalyl diphosphate  (chloroplast)
   Genes: At4g02780
   Note: Imported from aragem model, gpr from Uniprot

146. ent-copalyl-diphosphate diphosphate-lyase [ent-sandaracopimara-8(14),15-diene-forming], EC 4.2.3.29
   ent-Copalyl diphosphate -> Diphosphate, Pyrophosphate + 3 H+, proton + (+)-Sandaracopimaradiene  (chloroplast)
   Genes: Os12g0491800
   Note: Imported from aragem model, gpr from Uniprot

147. GDP-L-fucose:NADP+ 4-oxidoreductase (3,5-epimerizing), EC 1.1.1.271
   Nicotinamide adenine dinucleotide phosphate - reduced + H+, proton + GDP-4-dehydro-6-deoxy-D-mannose -> Nicotinamide adenine dinucleotide phosphate + GDP-L-fucose  (chloroplast)
   Genes: A0A7G2DUG9
   Note: Imported from aragem model, gpr from Uniprot

148. GTP:alpha-D-mannose-1-phosphate guanylyltransferase, EC 2.7.7.13
   Guanosine triphosphate + H+, proton + D-Mannose 1-phosphate -> Diphosphate, Pyrophosphate + GDP-mannose  (chloroplast)
   Note: Imported from aragem model, gpr from Uniprot

149. GDP-alpha-D-mannose 4,6-hydro-lyase (GDP-4-dehydro-alpha-D-rhamnose-forming);, EC 4.2.1.47
   GDP-mannose -> H2O, water + GDP-4-dehydro-6-deoxy-D-mannose  (chloroplast)
   Genes: Potri.005G116200 or Potri.007G013900 or At5g66280
   Note: Evidence and GPR from Uniprot or BRENDA

150. cyanoglycoside glucohydrolase, EC 3.2.1.21
   H2O, water + Cyanoglycoside -> Glucose + Cyanohydrin  (chloroplast)
   Genes: Q41761 or P49235
   Note: Imported from aragem model, gpr from Uniprot

151. UDPglucose:(S)-4-hydroxymandelonitrile beta-D-glucosyltransferase, EC 2.4.1.178, 2.4.1.63, 2.4.1.85
   UDP-Glucose + Cyanohydrin -> Uridine diphosphate + H+, proton + Cyanoglycoside  (chloroplast)
   Note: Imported from aragem model, gpr from Uniprot

152. NADH:quinone oxidoreductase, EC 1.6.5.2, 1.6.5.9
   Nicotinamide adenine dinucleotide - reduced + H+, proton + Quinone -> Nicotinamide adenine dinucleotide + Hydroquinone  (chloroplast)
   Note: Evidence and GPR from Uniprot or BRENDA

153. Alternative NAD(P)H-ubiquinone oxidoreductase
   O2, oxygen + 2 Hydroquinone -> 2 H2O, water + 2 Quinone  (chloroplast)
   Genes: At4g22260

154. geranyl-diphosphate diphosphate-lyase [(3S)-linalool-forming], EC 4.2.3.25
   H2O, water + Geranyl_diphosphate -> Diphosphate, Pyrophosphate + (+)-Linalool  (chloroplast)
   Genes: At1g61680
   Note: Evidence and GPR from Uniprot or BRENDA

155. 2-iminopropanoate aminohydrolase, EC 3.5.99.10, 4.1.99.1, 4.1.99.2, 4.3.1.17
   H2O, water + 2-Iminopropanoate -> Ammonia + Pyruvate  (chloroplast)
   Genes: P25306
   Note: Evidence and GPR from Uniprot or BRENDA

156. pyruvaldehyde:NAD+ oxidoreductase;, EC 1.2.1.22, 1.2.1.23
   H2O, water + Nicotinamide adenine dinucleotide + Methylglyoxal -> Nicotinamide adenine dinucleotide - reduced + Pyruvate + 2 H+, proton  (chloroplast)
   Genes: GRMZM2G060800_T02.CDS or GRMZM2G060800_T01.CDS
   Note: Evidence and GPR from Uniprot or BRENDA

157. NADPH:quinone oxidoreductase, EC 1.6.5.10, 1.6.5.2
   Nicotinamide adenine dinucleotide phosphate - reduced + H+, proton + Quinone -> Nicotinamide adenine dinucleotide phosphate + Hydroquinone  (chloroplast)
   Note: Evidence and GPR from Uniprot or BRENDA

158. 5,6-Dihydrouracil:NADP+ oxidoreductase, EC 1.3.1.2
   Nicotinamide adenine dinucleotide phosphate + 5,6-Dihydrouracil <-> Nicotinamide adenine dinucleotide phosphate - reduced + H+, proton + Uracil  (chloroplast)
   Genes: At3g17810

159. dimethylallyl-diphosphate:isopentenyl-diphosphate dimethylallylcistransferase, EC 2.5.1.142, 2.5.1.28, 2.5.1.92
   3 H+, proton + [PR0101] Isopentenyl_diphosphate + Dimethylallyl_diphosphate -> Diphosphate, Pyrophosphate + Neryl diphosphate  (chloroplast)
   Genes: C1K5M2
   Note: Evidence and GPR from Uniprot or BRENDA

160. 2'-deoxyguanosine 5'-diphosphate:oxidized-thioredoxin 2'-oxidoreductase, EC 1.17.4.1
   Guanosine diphosphate + 3 H+, proton + Thioredoxin -> H2O, water + dGDP + Thioredoxin disulfide  (chloroplast)
   Note: Evidence and GPR from Uniprot or BRENDA

161. 2-oxopropanal:NADP+ oxidoreductase, EC 1.2.1.49
   H2O, water + Nicotinamide adenine dinucleotide phosphate + Methylglyoxal -> Nicotinamide adenine dinucleotide phosphate - reduced + Pyruvate + 2 H+, proton  (chloroplast)
   Genes: GRMZM2G060800_T02.CDS or GRMZM2G060800_T01.CDS
   Note: Evidence and GPR from Uniprot or BRENDA

162. 2'-deoxycytidine diphosphate:oxidized-thioredoxin 2'-oxidoreductase, EC 1.17.4.1
   3 H+, proton + CDP + Thioredoxin -> H2O, water + dCDP + Thioredoxin disulfide  (chloroplast)
   Note: Evidence and GPR from Uniprot or BRENDA

163. cytidine-5'-monophosphate phosphohydrolase, EC 3.1.3.5, 3.1.3.91
   H2O, water + Cytidine 5-monophosphate -> Orthophosphate + Cytidine  (chloroplast)
   Genes: GRMZM2G044819_T01.CDS or GRMZM2G044819_T02.CDS or GRMZM2G044819_T03.CDS
   Note: Evidence and GPR from Uniprot or BRENDA

164. ATP:cytidine 5'-phosphotransferase, EC 2.7.1.213, 2.7.1.48
   Adenosine 5-triphosphate + Cytidine -> Adenosine 5-diphosphate + Cytidine 5-monophosphate + H+, proton  (chloroplast)
   Genes: At3g27190 or At5g40870
   Note: Imported from aragem model, gpr from Uniprot

165. IMP:NAD+ oxidoreductase, EC 1.1.1.205
   H2O, water + Nicotinamide adenine dinucleotide + H+, proton + Inosine 5-Monophosphate <-> Nicotinamide adenine dinucleotide - reduced + Xanthosine 5'-phosphate  (chloroplast)
   Genes: GRMZM2G035042_T01.CDS
   Note: Evidence and GPR from Uniprot or BRENDA

166. xanthosine-5'-phosphate:ammonia ligase (AMP-forming), EC 6.3.5.2
   Adenosine 5-triphosphate + Ammonia + Xanthosine 5'-phosphate -> Diphosphate, Pyrophosphate + Adenosine 5-monophosphate + 2 H+, proton + GMP  (chloroplast)
   Note: Evidence and GPR from Uniprot or BRENDA

167. D-mannose 6-phosphate 1,6-phosphomutase, EC 5.4.2.8
   2 H+, proton + D-Mannose 6-phosphate <-> D-Mannose 1-phosphate  (chloroplast)
   Genes: GRMZM2G067908_T02.CDS or GRMZM2G069676_T02.CDS or GRMZM2G067908_T01.CDS or GRMZM2G069676_T03.CDS or GRMZM2G069676_T01.CDS
   Note: Evidence and GPR from Uniprot or BRENDA

168. GDP:D-mannose-1-phosphate guanylyltransferase, EC 2.7.7.22
   Guanosine diphosphate + H+, proton + D-Mannose 1-phosphate -> Orthophosphate + GDP-mannose  (chloroplast)
   Genes: Potri.008G060100 or Potri.010G198800 or Potri.008G006700 or Potri.006G090300 or Potri.001G355600 or Potri.011G087200 or Potri.017G126100
   Note: Evidence and GPR from Uniprot or BRENDA

169. (2E,6E)-farnesyl-diphosphate:isopentenyl-diphosphate farnesyltranstransferase (adding 3 isopentenyl units), EC 2.5.1.83
   3 H+, proton + 3 [PR0101] Isopentenyl_diphosphate + [PR010301] trans_trans-Farnesyl_diphosphate -> 3 Diphosphate, Pyrophosphate + all-trans-Hexaprenyl diphosphate  (chloroplast)
   Genes: GRMZM2G112728_T05.CDS or GRMZM2G163809_T05.CDS or GRMZM2G112728_T03.CDS or GRMZM2G115077_T01.CDS or GRMZM2G112728_T01.CDS or GRMZM2G163809_T03.CDS or GRMZM2G163809_T06.CDS or GRMZM2G112728_T06.CDS or GRMZM2G112728_T04.CDS or GRMZM2G163809_T04.CDS or GRMZM2G112728_T02.CDS or GRMZM2G163809_T01.CDS or GRMZM2G163809_T02.CDS
   Note: Evidence and GPR from Uniprot or BRENDA

170. (2E,6E)-farnesyl-diphosphate:isopentenyl-diphosphate farnesyltranstransferase (adding 4 isopentenyl units), EC 2.5.1.30
   3 H+, proton + 4 [PR0101] Isopentenyl_diphosphate + [PR010301] trans_trans-Farnesyl_diphosphate -> 4 Diphosphate, Pyrophosphate + all-trans-Heptaprenyl diphosphate  (chloroplast)
   Genes: GRMZM2G112728_T05.CDS or GRMZM2G163809_T05.CDS or GRMZM2G112728_T03.CDS or GRMZM2G115077_T01.CDS or GRMZM2G112728_T01.CDS or GRMZM2G163809_T03.CDS or GRMZM2G163809_T06.CDS or GRMZM2G112728_T06.CDS or GRMZM2G112728_T04.CDS or GRMZM2G163809_T04.CDS or GRMZM2G112728_T02.CDS or GRMZM2G163809_T01.CDS or GRMZM2G163809_T02.CDS
   Note: Evidence and GPR from Uniprot or BRENDA

171. (2E,6E)-farnesyl-diphosphate:isopentenyl-diphosphate farnesyltranstransferase (adding 5 isopentenyl units), EC 2.5.1.90
   3 H+, proton + 5 [PR0101] Isopentenyl_diphosphate + [PR010301] trans_trans-Farnesyl_diphosphate -> 5 Diphosphate, Pyrophosphate + all-trans-Octaprenyl diphosphate  (chloroplast)
   Genes: GRMZM2G112728_T05.CDS or GRMZM2G163809_T05.CDS or GRMZM2G112728_T03.CDS or GRMZM2G115077_T01.CDS or GRMZM2G112728_T01.CDS or GRMZM2G163809_T03.CDS or GRMZM2G163809_T06.CDS or GRMZM2G112728_T06.CDS or GRMZM2G112728_T04.CDS or GRMZM2G163809_T04.CDS or GRMZM2G112728_T02.CDS or GRMZM2G163809_T01.CDS or GRMZM2G163809_T02.CDS
   Note: Evidence and GPR from Uniprot or BRENDA

172. geranylgeranyl-diphosphate:isopentenyl-diphosphate transferase (adding 2 isopentenyl units), EC 2.5.1.82
   3 H+, proton + 2 [PR0101] Isopentenyl_diphosphate + Geranylgeranyl_diphosphate -> 2 Diphosphate, Pyrophosphate + all-trans-Hexaprenyl diphosphate  (chloroplast)
   Genes: GRMZM2G112728_T05.CDS or GRMZM2G163809_T05.CDS or GRMZM2G112728_T03.CDS or GRMZM2G115077_T01.CDS or GRMZM2G112728_T01.CDS or GRMZM2G163809_T03.CDS or GRMZM2G163809_T06.CDS or GRMZM2G112728_T06.CDS or GRMZM2G112728_T04.CDS or GRMZM2G163809_T04.CDS or GRMZM2G112728_T02.CDS or GRMZM2G163809_T01.CDS or GRMZM2G163809_T02.CDS
   Note: Evidence and GPR from Uniprot or BRENDA

173. dUTP nucleotidohydrolase, EC 3.6.1.23
   H2O, water + H+, proton + dUTP -> Diphosphate, Pyrophosphate + dUMP  (chloroplast)
   Genes: unknown gene
   Note: Evidence and GPR from Uniprot or BRENDA

174. L-glutamine:phenylpyruvate aminotransferase, EC 2.6.1.64
   Glutamine + H+, proton + Phenylpyruvate <-> Phenylalanine + 2-Oxoglutaramate  (chloroplast)
   Genes: unknown gene
   Note: Evidence and GPR from Uniprot or BRENDA

175. ATP:1D-myo-inositol 3-phosphotransferase;, EC 2.7.1.64
   Adenosine 5-triphosphate + H+, proton + myo-Inositol -> Adenosine 5-diphosphate + 1D-myo-Inositol 3-phosphate  (chloroplast)
   Genes: unknown gene
   Note: Evidence and GPR from Uniprot or BRENDA

176. 3-ureidopropanoate amidohydrolase, EC 3.5.1.6
   H2O, water + H+, proton + 3-Ureidopropionate -> CO2, carbon dioxide + Ammonia + beta-Alanine  (chloroplast)
   Genes: unknown gene
   Note: Evidence and GPR from Uniprot or BRENDA

177. cytidine aminohydrolase, EC 3.5.4.5
   H2O, water + H+, proton + Cytidine -> Ammonia + Uridine  (chloroplast)
   Genes: Potri.006G150600 or Potri.018G066400
   Note: Evidence and GPR from Uniprot or BRENDA

178. ATP:uridine 5'-phosphotransferase, EC 2.7.1.213, 2.7.1.48
   Adenosine 5-triphosphate + Uridine -> Adenosine 5-diphosphate + H+, proton + Uridine 5-phosphate  (chloroplast)
   Genes: At3g27190 or At5g40870
   Note: Imported from aragem model, gpr from Uniprot

179. UTP:formate 2'-oxidoreductase, EC 1.1.98.6
   Formate + Uridine triphosphate + H+, proton -> H2O, water + CO2, carbon dioxide + dUTP  (chloroplast)
   Note: Evidence and GPR from Uniprot or BRENDA

180. uridine 5'-monophosphate phosphohydrolase, EC 3.1.3.5
   H2O, water + Uridine 5-phosphate -> Orthophosphate + Uridine  (chloroplast)
   Genes: GRMZM2G044819_T01.CDS or GRMZM2G044819_T02.CDS or GRMZM2G044819_T03.CDS
   Note: Evidence and GPR from Uniprot or BRENDA

181. GTP:uridine 5'-phosphotransferase, EC 2.7.1.48
   Guanosine triphosphate + Uridine -> Guanosine diphosphate + H+, proton + Uridine 5-phosphate  (chloroplast)
   Genes: At3g27190 or At5g40870
   Note: Imported from aragem model, gpr from Uniprot

182. ATP:pseudouridine 5'-phosphotransferase, EC 2.7.1.83
   Adenosine 5-triphosphate + H+, proton + Pseudouridine -> Adenosine 5-diphosphate + Pseudouridine 5'-phosphate  (chloroplast)
   Genes: Potri.004G151600 or Potri.004G152100
   Note: Evidence and GPR from Uniprot or BRENDA

183. uracil hydro-lyase (adding D-ribose 5-phosphate;pseudouridine-5'-phosphate-forming), EC 4.2.1.70
   2 H+, proton + Uracil + D-Ribose 5-phosphate <-> H2O, water + Pseudouridine 5'-phosphate  (chloroplast)
   Genes: Potri.013G154200 or Potri.009G048600 or Potri.002G014366 or Potri.005G199300 or Potri.002G014432 or Potri.005G247000 or Potri.001G254001
   Note: Evidence and GPR from Uniprot or BRENDA

184. guanosine 5'-monophosphate phosphohydrolase, EC 3.1.3.5
   H2O, water + GMP -> Orthophosphate + 2 H+, proton + Guanosine  (chloroplast)
   Genes: GRMZM2G044819_T01.CDS or GRMZM2G044819_T02.CDS or GRMZM2G044819_T03.CDS
   Note: Evidence and GPR from Uniprot or BRENDA

185. ATP:guanosine 5'-phosphotransferase, EC 2.7.1.73
   Adenosine 5-triphosphate + H+, proton + Guanosine -> Adenosine 5-diphosphate + GMP  (chloroplast)
   Note: Evidence and GPR from Uniprot or BRENDA

186. deoxycytidine aminohydrolase, EC 3.5.4.5
   H2O, water + H+, proton + Deoxycytidine -> Ammonia + Deoxyuridine  (chloroplast)
   Genes: Potri.006G150600 or Potri.018G066400
   Note: Evidence and GPR from Uniprot or BRENDA

187. L-cysteine hydrogen-sulfide-lyase (adding HCN), EC 4.4.1.9
   Cysteine + Hydrogen cyanide <-> H+, proton + Hydrosulfide + 3-Cyano-L-alanine  (chloroplast)
   Genes: Potri.002G160800 or Potri.014G086300
   Note: Evidence and GPR from Uniprot or BRENDA

188. dCMP aminohydrolase, EC 3.5.4.12
   H2O, water + H+, proton + dCMP -> Ammonia + dUMP  (chloroplast)
   Genes: Potri.012G097800 or Potri.015G096400
   Note: Evidence and GPR from Uniprot or BRENDA

189. malonyl-CoA carboxy-lyase (acetyl-CoA-forming), EC 4.1.1.9
   H+, proton + [FA0705] CoA 3:1;O2 [Malonyl-Coenzyme A] -> CO2, carbon dioxide + [FA0705] CoA 2:0 [Acetyl coenzyme A]  (chloroplast)
   Genes: Potri.004G005500 or Potri.011G010400
   Note: Evidence and GPR from Uniprot or BRENDA

190. FADH2:NAD+ oxidoreductase, EC 1.5.1.36, 1.5.1.37, 1.5.1.45
   Nicotinamide adenine dinucleotide + FADH2 <-> Nicotinamide adenine dinucleotide - reduced + H+, proton + FAD; Flavin adenine dinucleotide  (chloroplast)
   Genes: unknown gene
   Note: Added for modeling purpose. Some way of activating FAD must be present

191. spontaneous NADH damaging; MNXR117736
   H2O, water + Nicotinamide adenine dinucleotide - reduced + 2 H+, proton -> (6S)-6beta-Hydroxy-1,4,5,6-tetrahydronicotinamide-adenine dinucleotide  (chloroplast)

192. guanosine 3'-diphosphate 5'-triphosphate 5'-phosphohydrolase, EC 3.6.1.11, 3.6.1.40
   H2O, water + Guanosine 3'-diphosphate 5'-triphosphate <-> Orthophosphate + H+, proton + Guanosine 3',5'-bis(diphosphate)  (chloroplast)
   Note: GPR unknown but connects pppGpp and ppGpp, and for both there is evidence in the chloroplast

193. L-asparagine hydro-lyase (3-cyanoalanine-forming), EC 3.5.5.4, 4.2.1.65
   H2O, water + 3-Cyano-L-alanine -> L-Asparagine  (chloroplast)
   Genes: Potri.004G199600 or Potri.006G207700 or Potri.009G161001 or Potri.016G074200
   Note: Evidence and GPR from Uniprot or BRENDA

194. dUTP nucleotidohydrolase, EC 3.6.1.39
   H2O, water + dUTP -> Orthophosphate + H+, proton + dUDP  (chloroplast)
   Genes: GRMZM2G175867_T02.CDS or GRMZM2G127230_T02.CDS or GRMZM2G110408_T01.CDS or GRMZM2G162529_T01.CDS or GRMZM2G460396_T01.CDS or GRMZM2G373175_T01.CDS or GRMZM5G866100_T01.CDS or GRMZM2G116634_T01.CDS or GRMZM2G448389_T01.CDS or GRMZM2G113093_T02.CDS or GRMZM2G035338_T02.CDS or GRMZM2G432390_T01.CDS or GRMZM2G113093_T01.CDS or GRMZM2G320325_T02.CDS or GRMZM2G162800_T01.CDS or GRMZM2G163193_T01.CDS or GRMZM2G163193_T04.CDS or GRMZM2G126361_T01.CDS or GRMZM2G373175_T02.CDS or GRMZM2G162800_T02.CDS or GRMZM2G419806_T02.CDS or GRMZM2G142383_T01.CDS or GRMZM2G111511_T01.CDS or GRMZM2G111511_T02.CDS or GRMZM2G069422_T01.CDS or GRMZM2G111511_T03.CDS or GRMZM2G156158_T01.CDS or GRMZM2G320325_T01.CDS or GRMZM2G164649_T03.CDS or GRMZM2G062854_T01.CDS or GRMZM2G320325_T03.CDS or GRMZM2G162968_T01.CDS or GRMZM2G016602_T03.CDS or GRMZM2G087598_T02.CDS or GRMZM2G043453_T02.CDS or GRMZM2G016602_T02.CDS or GRMZM2G389118_T01.CDS or GRMZM2G387383_T01.CDS or GRMZM2G156158_T02.CDS or GRMZM2G175867_T01.CDS or GRMZM5G868168_T03.CDS or GRMZM2G177070_T01.CDS or GRMZM2G113056_T02.CDS or GRMZM2G069422_T02.CDS or GRMZM2G130121_T01.CDS or GRMZM2G072865_T06.CDS or GRMZM2G448142_T01.CDS or GRMZM2G072865_T02.CDS or GRMZM2G385622_T01.CDS or GRMZM2G158024_T02.CDS or GRMZM2G463280_T01.CDS or GRMZM2G156158_T03.CDS or GRMZM2G127230_T01.CDS or GRMZM2G111511_T04.CDS or GRMZM2G463280_T02.CDS or GRMZM2G074103_T02.CDS or GRMZM2G149567_T02.CDS or GRMZM2G058954_T01.CDS or GRMZM5G868168_T01.CDS or GRMZM2G142383_T02.CDS or GRMZM2G074103_T01.CDS or GRMZM2G003984_T01.CDS or GRMZM2G164649_T04.CDS or GRMZM2G351125_T01.CDS or GRMZM2G072865_T04.CDS or GRMZM2G164649_T02.CDS or GRMZM2G009443_T01.CDS or GRMZM2G156069_T01.CDS or GRMZM2G074103_T03.CDS or GRMZM2G074103_T04.CDS or GRMZM2G123922_T01.CDS or GRMZM2G172230_T01.CDS or GRMZM2G158024_T01.CDS or GRMZM2G001084_T01.CDS or GRMZM2G111511_T05.CDS or GRMZM2G016602_T01.CDS or GRMZM2G163193_T02.CDS or GRMZM2G128434_T01.CDS or GRMZM2G448142_T03.CDS or GRMZM2G113056_T01.CDS or GRMZM2G119345_T02.CDS or GRMZM2G164649_T01.CDS or GRMZM2G004040_T01.CDS or GRMZM2G072865_T01.CDS or GRMZM2G162529_T02.CDS or GRMZM2G087598_T03.CDS or GRMZM2G419806_T03.CDS or GRMZM2G126361_T02.CDS or GRMZM2G110408_T02.CDS or GRMZM2G164835_T01.CDS or GRMZM2G072865_T03.CDS or GRMZM2G399212_T01.CDS or GRMZM2G110408_T03.CDS or GRMZM5G868168_T04.CDS or GRMZM2G035338_T01.CDS or GRMZM2G026024_T01.CDS or GRMZM2G048836_T01.CDS or GRMZM2G016602_T04.CDS or GRMZM2G011319_T01.CDS or GRMZM2G348956_T01.CDS or GRMZM2G147819_T01.CDS or GRMZM2G126361_T03.CDS or GRMZM2G444034_T01.CDS or GRMZM2G077361_T01.CDS or GRMZM5G868168_T02.CDS or GRMZM2G162800_T03.CDS or GRMZM2G448142_T02.CDS or GRMZM2G149567_T01.CDS or GRMZM2G419806_T01.CDS or GRMZM2G163193_T03.CDS or GRMZM2G119345_T01.CDS or GRMZM2G011319_T02.CDS or GRMZM2G302233_T01.CDS or GRMZM2G162282_T01.CDS or GRMZM5G808402_T01.CDS or GRMZM2G105570_T01.CDS or GRMZM2G116634_T02.CDS or GRMZM2G072865_T05.CDS or GRMZM2G043453_T01.CDS or GRMZM2G087598_T01.CDS or GRMZM2G026024_T02.CDS
   Note: Evidence and GPR from Uniprot or BRENDA

195. D-alanine:oxygen oxidoreductase (deaminating), EC 1.4.3.19, 1.4.3.3
   H2O, water + O2, oxygen + D-Alanine -> Ammonia + Pyruvate + Hydrogen peroxide  (chloroplast)
   Genes: GRMZM2G025977_T02.CDS or GRMZM2G025977_T03.CDS or GRMZM2G025977_T01.CDS
   Note: Evidence and GPR from Uniprot or BRENDA

196. 5,6-dihydrouracil amidohydrolase, EC 3.5.2.2
   H2O, water + 5,6-Dihydrouracil <-> 3-Ureidopropionate  (chloroplast)
   Genes: unknown gene
   Note: Evidence and GPR from Uniprot or BRENDA

197. dCTP aminohydrolase, EC 3.5.4.13
   H2O, water + dCTP -> Ammonia + 3 H+, proton + dUTP  (chloroplast)
   Note: Evidence and GPR from Uniprot or BRENDA

198. spontaneous NADPH damaging; MNXR159750
   H2O, water + Nicotinamide adenine dinucleotide phosphate - reduced -> (6S)-6beta-Hydroxy-1,4,5,6-tetrahydronicotinamide-adenine dinucleotide phosphate  (chloroplast)

199. ATP:GDP phosphotransferase, EC 2.7.4.6
   Adenosine 5-triphosphate + Guanosine diphosphate -> Adenosine 5-diphosphate + Guanosine triphosphate  (chloroplast)
   Genes: ATSah_0_5G61460

200. ATP:GTP 3'-diphosphotransferase, EC 2.7.6.5
   Adenosine 5-triphosphate + Guanosine triphosphate -> Adenosine 5-monophosphate + Guanosine 3'-diphosphate 5'-triphosphate  (chloroplast)
   Genes: At1g54130 or At3g17470 or At3g14050 or At4g02260
   Note: Imported from aragem model, gpr from Uniprot

201. GTP:cytidine 5'-phosphotransferase, EC 2.7.1.48
   Guanosine triphosphate + Cytidine -> Guanosine diphosphate + Cytidine 5-monophosphate + H+, proton  (chloroplast)
   Genes: At3g27190 or At5g40870
   Note: Imported from aragem model, gpr from Uniprot

202. succinate:quinone oxidoreductase, EC 1.3.5.1
   Quinone + Succinate -> 2 H+, proton + Fumarate + Hydroquinone  (chloroplast)
   Note: Imported from aragem model, gpr from Uniprot

203. ent-copalyl-diphosphate diphosphate-lyase (cyclizing, ent-isokaurene-forming), EC 4.2.3.103
   ent-Copalyl diphosphate -> Diphosphate, Pyrophosphate + 3 H+, proton + ent-Isokaurene  (chloroplast)
   Genes: Pp1s130_5V6.1
   Note: Imported from aragem model, gpr from Uniprot

204. ent-copalyl-diphosphate diphosphate-lyase, EC 4.2.3.19
   ent-Copalyl diphosphate -> Diphosphate, Pyrophosphate + 3 H+, proton + ent-Kaurene  (chloroplast)
   Genes: At1g79460
   Note: Imported from aragem model, gpr from Uniprot

205. dimethylallyl-diphosphate diphosphate-lyase (isoprene-forming), EC 4.2.3.27
   Dimethylallyl_diphosphate -> Diphosphate, Pyrophosphate + Isoprene  (chloroplast)
   Genes: Q50L36
   Note: Evidence and GPR from Uniprot or BRENDA

206. (2E,6E)-farnesyl diphosphate synthase, EC 2.5.1.10
   [PR0101] Isopentenyl_diphosphate + Geranyl_diphosphate -> Diphosphate, Pyrophosphate + [PR010301] trans_trans-Farnesyl_diphosphate  (chloroplast)
   Genes: ATSah_0_3G23600 or ATSah_0_3G23630 or ATSah_0_3G23650 or ATSah_0_3G38140 or ATSah_0_3G38750 or ATSah_0_3G23600 or ATSah_0_3G23630 or ATSah_0_3G23650 or ATSah_0_3G38140 or ATSah_0_3G38750 or (ATSah_0_4G46590 and ATSah_0_4G45000)

207. geranyl-diphosphate diphosphate-lyase [cyclizing; (4S)-limonene-forming], EC 4.2.3.16
   Geranyl_diphosphate -> Diphosphate, Pyrophosphate + (S)-Limonene  (chloroplast)
   Genes: A0A1D6LTV0
   Note: Imported from aragem model, gpr from Uniprot

208. geranylgeranyl-diphosphate:geranylgeranyl-diphosphate geranylgeranyltransferase, EC 2.5.1.32
   2 Geranylgeranyl_diphosphate -> 2 Diphosphate, Pyrophosphate + all-trans-Phytoene  (chloroplast)
   Genes: At5g17230
   Note: Imported from aragem model, gpr from Uniprot

209. CDP-ME_kinase, EC 2.7.1.148
   Adenosine 5-triphosphate + 4-Cytidine_5-diphospho-2-C-methyl-D-erythritol -> Adenosine 5-diphosphate + H+, proton + 2-Phospho-4-cytidine_5-diphospho-2-C-methyl-D-erythritol  (chloroplast)
   Genes: ATSah_0_2G27460

210. 2-Phospho-4-(cytidine 5'-diphospho)-2-C-methyl-D-erythritol CMP-lyase (cyclizing), EC 4.6.1.12
   2-Phospho-4-cytidine_5-diphospho-2-C-methyl-D-erythritol -> Cytidine 5-monophosphate + 2-C-Methyl-D-erythritol 2 4-cyclodiphosphate  (chloroplast)
   Genes: ATSah_0_1G56630

211. ATP:dADP phosphotransferase, EC 2.7.4.6
   Adenosine 5-triphosphate + dADP -> Adenosine 5-diphosphate + dATP  (chloroplast)
   Genes: ATSah_0_5G61460

212. Ribokinase, EC 2.7.1.15
   Adenosine 5-triphosphate + D-Ribose -> Adenosine 5-diphosphate + H+, proton + D-Ribose 5-phosphate  (chloroplast)
   Genes: ATSah_0_1G25840

213. Ru5P kinase, EC 2.7.1.19
   Adenosine 5-triphosphate + Ribulose 5-phosphate -> Adenosine 5-diphosphate + H+, proton + Ribulose 1,5-bisphosphate  (chloroplast)
   Genes: ATSah_0_1G38530

214. formate:N1-(5-phospho-beta-D-ribosyl)glycinamide ligase (ADP-forming), EC 6.3.1.21
   Adenosine 5-triphosphate + Formate + 5-phosphoribosylglycineamide -> Adenosine 5-diphosphate + Orthophosphate + H+, proton + 5-phosphoribosyl-formylglycinamide  (chloroplast)
   Genes: GRMZM2G155626_T01.CDS
   Note: Evidence and GPR from Uniprot or BRENDA

215. D-glucose-6-phosphate:NADP+ 1-oxidoreductase, EC 1.1.1.49
   Nicotinamide adenine dinucleotide phosphate + D-Glucose 6-phosphate -> Nicotinamide adenine dinucleotide phosphate - reduced + 3 H+, proton + Glucono-delta-lactone-6-phosphate  (chloroplast)
   Genes: ATSah_0_1G18210 or ATSah_0_1G32460 or ATSah_0_5G20940 or ATSah_0_5G35780

216. 1-(5'-phosphoribosyl)-5-amino-4-(N-succinocarboxamide)-imidazole AMP-lyase, EC 4.3.2.2
   (2S)-2-[5-amino-1-(5-O-phosphonato-beta-D-ribosyl)imidazole-4-carboxamido]succinate -> Fumarate + 5-amino-1-(5-phospho-D-ribosyl)imidazole-4-carboxamide  (chloroplast)
   Genes: ATSah_0_1G41330 or ATSah_0_4G26580

217. violaxanthin-neoxanthin isomerase (epoxide-opening), EC 5.3.99.9
   Violaxanthin <-> neoxanthin  (chloroplast)

218. rxn04758, EC 1.14.15.24
   neoxanthin <-> 9'-cis-Neoxanthin  (chloroplast)
   Genes: ATSah_0_4G33940 or ATSah_0_5G50930

219. 9'-cis-Neoxanthin:9-cis-epoxycarotenoid dioxygenase, EC 1.13.11.51
   O2, oxygen + 9'-cis-Neoxanthin <-> Xanthoxin + C25-Allenic-apo-aldehyde  (chloroplast)
   Genes: ATSah_0_3G23520

220. UDPG epimerase, EC 5.1.3.2
   UDP-Glucose <-> UDP-alpha-D-galactose  (chloroplast)
   Genes: ATSah_0_2G39230

221. 13-lipoperoxidase, EC 1.13.11.12
   O2, oxygen [chloroplast] + [FA0101] FA 18:3(9Z,12Z,15Z) [chloroplastMembrane] -> [FA0200] FA 18:3;O2 [(9Z,11E,15Z)-(13S)-Hydroperoxyoctadeca-9,11,15-trienoate] [chloroplastMembrane]
   Genes: ATSah_0_1G59950 or ATSah_0_1G64650 or ATSah_0_3G40960

222. Allene oxide synthase, EC 4.2.1.92
   [FA0200] FA 18:3;O2 [(9Z,11E,15Z)-(13S)-Hydroperoxyoctadeca-9,11,15-trienoate] [chloroplastMembrane] -> H2O, water [chloroplast] + [FA0200] FA 18:4;O [(9Z)-(13S)-12,13-Epoxyoctadeca-9,11,15-trienoate] [chloroplastMembrane]
   Genes: ATSah_0_5G41460

223. Allene oxide cyclase, EC 5.3.99.6
   [FA0200] FA 18:4;O [(9Z)-(13S)-12,13-Epoxyoctadeca-9,11,15-trienoate] -> [FA0201] FA 18:4;O [(15Z)-12-Oxophyto-10,15-dienoate]  (chloroplastMembrane)
   Genes: ATSah_0_3G34650 or ATSah_0_3G34660 or ATSah_0_3G34670

224. 7,9,7',9'-tetracis-lycopene cis-trans-isomerase, EC 5.2.1.13
   7,9,7',9'-tetracis-Lycopene -> Lycopene  (chloroplast)
   Genes: At1g06820
   Note: Imported from aragem model, gpr from Uniprot

225. violaxanthin:ascorbate oxidoreductase, EC 1.23.5.1
   2 Ascorbate + Violaxanthin -> 2 H2O, water + 2 Dehydroascorbate + Zeaxanthin  (chloroplast)
   Genes: At1g08550
   Note: Imported from aragem model, gpr from Uniprot

226. (S)-malate:NAD+ oxidoreductase (decarboxylating), EC 1.1.1.38, 1.1.1.39
   Nicotinamide adenine dinucleotide + Malate -> Nicotinamide adenine dinucleotide - reduced + CO2, carbon dioxide + Pyruvate  (chloroplast)
   Note: Imported from aragem model, gpr from Uniprot

227. 1D-myo-inositol-3-phosphate lyase (isomerizing), EC 5.5.1.4
   D-Glucose 6-phosphate -> 1D-myo-Inositol 3-phosphate  (chloroplast)

228. Fe2+:NAD+ oxidoreductase;, EC 1.16.1.7
   Nicotinamide adenine dinucleotide - reduced + 2 Fe3+ -> Nicotinamide adenine dinucleotide + H+, proton + 2 Fe2+  (chloroplast)
   Genes: At5g49740
   Note: Imported from aragem model, gpr from Uniprot

229. R07510, EC 1.14.99.-
   15-cis-Phytoene + 2 Plastoquinone-9 -> 9,9'-dicis-zeta-Carotene + 2 Plastoquinol-9  (chloroplast)
   Genes: At4g19170 or At3g63520
   Note: Imported from aragem model, gpr from Uniprot; Modified to account for stoichiometry; Mechanism unknown

230. R11100, EC 4.1.99.1, 4.1.99.2, 4.3.1.17, 4.3.3.8
   Dehydroalanine -> 2-Iminopropanoate  (chloroplast)
   Genes: P25306
   Note: Evidence and GPR from Uniprot or BRENDA

231. valine:(S)-3-methyl-2-oxopentanoate aminotransferase, EC 2.6.1.32
   L-Valine + (S)-3-Methyl-2-oxopentanoic acid -> H+, proton + 3-Methyl-2-oxobutanoate + L-Isoleucine  (chloroplast)
   Genes: unknown gene
   Note: Evidence and GPR from Uniprot or BRENDA

232. 2-acetolactate methylmutase, EC 5.4.99.3
   2-Acetolactate -> 3-Hydroxy-3-methyl-2-oxobutanoic acid  (chloroplast)
   Genes: GRMZM2G004382_T02.CDS or GRMZM2G004382_T01.CDS
   Note: Evidence and GPR from Uniprot or BRENDA

233. 5-O-(1-Carboxyvinyl)-3-phosphoshikimate phosphate-lyase (chorismate-forming), EC 4.2.3.5
   5-Enolpyruvyl-shikimate-3-phosphate -> Orthophosphate + Chorismate  (chloroplast)
   Genes: ATSah_0_1G44630

234. sedoheptulose 1,7-bisphosphate D-glyceraldehyde-3-phosphate-lyase, EC 4.1.2.13
   Sedoheptulose 1,7-bisphosphate <-> Dihydroxyacetone phosphate + Erythrose 4-phosphate  (chloroplast)
   Genes: ATSah_0_2G11560 or ATSah_0_2G22560 or ATSah_0_4G47090

235. Quinolinate synthase, EC 2.5.1.72
   Dihydroxyacetone phosphate + iminoaspartate -> 2 H2O, water + Orthophosphate + H+, proton + quinolinate  (chloroplast)
   Genes: ATSah_0_5G48710

236. D-erythro-1-(Imidazol-4-yl)glycerol 3-phosphate hydro-lyase, EC 4.2.1.19
   D-erythro-1-(Imidazol-4-yl)glycerol 3-phosphate -> H2O, water + 3-(Imidazol-4-yl)-2-oxopropyl phosphate  (chloroplast)
   Genes: ATSah_0_3G31600 or ATSah_0_4G22860

237. phosphoenolpyruvate:3-phosphoshikimate 5-O-(1-carboxyvinyl)-transferase, EC 2.5.1.19
   Phosphoenolpyruvate + Shikimate 3-phosphate <-> Orthophosphate + 5-Enolpyruvyl-shikimate-3-phosphate  (chloroplast)
   Genes: ATSah_0_1G44640 or ATSah_0_2G45460

238. R12689, EC 2.8.1.2
   Mercaptopyruvate + [Protein]-L-cysteine -> Pyruvate + H+, proton + [Protein]-S-sulfanyl-L-cysteine  (chloroplast)
   Note: Evidence and GPR from Uniprot or BRENDA